S81_minglc_871_04-11-2021 (andreas-wagner-uzh/community-assembly-2022): Valine, leucine and isoleucine biosynthesis
Organism: an organism or community that the file does not name
3 reactions.
The model file names no subsystems; reactions are grouped by the subsystem or pathway that their identifiers have in BiGG, VMH, KEGG or MetaCyc, so a group may be only a fragment of its pathway.

1. (S)-2-Aceto-2-hydroxybutanoate:NADP+ oxidoreductase (isomerizing) (R05069)
   2ahbut <=> (R)-3-Hydroxy-3-methyl-2-oxopentanoate  (cytosol)

2. (R)-2,3-Dihydroxy-3-methylpentanoate:NADP+ oxidoreductase (R05068)
   NADP + 23dhmp <=> NADPH + H+ + (R)-3-Hydroxy-3-methyl-2-oxopentanoate  (cytosol)

3. (R)-2,3-Dihydroxy-3-methylbutanoate:NADP+ oxidoreductase (R04440)
   NADP + 23dhmb <=> NADPH + H+ + 2-Oxo-3-hydroxyisovalerate  (cytosol)